# Biosynthesis of amino acids - Borrelia turdi
KEGG pathway btud01230
Organism: Borrelia turdi (Prokaryotes > Bacteria > Spirochaetota > Borreliella)
Derived from the reference map by orthology, which does not show that the pathway is active here.
Only part of this genome's gene assignments is listed here.
Class: Pathway map

Glycolysis, core module involving three-carbon compounds (module M00002, complete in this genome):
1) Glycerone phosphate <=> D-Glyceraldehyde 3-phosphate. D-Glyceraldehyde 3-phosphate <=> Glycerone phosphate (R01015, EC 5.3.1.1). Catalysed by triosephosphate isomerase (TIM): tpiA (QIA31_00795).
2) D-Glyceraldehyde 3-phosphate <=> 3-Phospho-D-glyceroyl phosphate. D-Glyceraldehyde 3-phosphate + Orthophosphate + NAD+ <=> 3-Phospho-D-glyceroyl phosphate + NADH + H+ (R01061, EC 1.2.1.12). Catalysed by glyceraldehyde 3-phosphate dehydrogenase (phosphorylating): gap (QIA31_00805).
3) 3-Phospho-D-glyceroyl phosphate <=> 3-Phospho-D-glycerate. Reaction R01512.
4) 3-Phospho-D-glycerate <=> 2-Phospho-D-glycerate. 2-Phospho-D-glycerate <=> 3-Phospho-D-glycerate (R01518, EC 5.4.2.11). Catalysed by 2,3-bisphosphoglycerate-dependent phosphoglycerate mutase: gpmA (QIA31_03830).
5) 2-Phospho-D-glycerate <=> Phosphoenolpyruvate. 2-Phospho-D-glycerate <=> Phosphoenolpyruvate + H2O (R00658, EC 4.2.1.11). Catalysed by enolase 1/2/3: eno (QIA31_02180).
6) Phosphoenolpyruvate => Pyruvate. ATP + Pyruvate <=> ADP + Phosphoenolpyruvate (R00200, EC 2.7.1.40). Catalysed by pyruvate kinase: pyk (QIA31_02235).

Further reactions:
L-Methionine => S-Adenosyl-L-methionine. Orthophosphate + Diphosphate + S-Adenosyl-L-methionine <=> ATP + L-Methionine + H2O (R00177, EC 2.5.1.6). Catalysed by S-adenosylmethionine synthetase: metK (QIA31_02365).
Carbamoyl phosphate + L-Ornithine => L-Citrulline. Carbamoyl phosphate + L-Ornithine <=> Orthophosphate + L-Citrulline (R01398, EC 2.1.3.3). Catalysed by ornithine carbamoyltransferase: argF (QIA31_04765).
D-Ribulose 5-phosphate <=> D-Ribose 5-phosphate. D-Ribose 5-phosphate <=> D-Ribulose 5-phosphate (R01056, EC 5.3.1.6). Catalysed by ribose 5-phosphate isomerase A: rpiA (QIA31_03825).
D-Fructose 1,6-bisphosphate <=> D-Glyceraldehyde 3-phosphate. D-Fructose 1,6-bisphosphate <=> Glycerone phosphate + D-Glyceraldehyde 3-phosphate (R01068, EC 4.1.2.13). Catalysed by fructose-bisphosphate aldolase, class II: fbaA (QIA31_02730).
Glycine <=> L-Serine. 5,10-Methylenetetrahydrofolate + Glycine + H2O <=> Tetrahydrofolate + L-Serine (R00945, EC 2.1.2.1). Catalysed by glycine hydroxymethyltransferase: glyA (QIA31_03510).

Modules complete in this genome:
Glycolysis, core module involving three-carbon compounds (M00002)
